One subsystem of Mus musculus (BaloniLab/iMiceBrain), a genome-scale metabolic model of Mus musculus: 3 reactions and 8 genes.

1. Acyl-CoA dehydrogenase (butanoyl-CoA), mitochondrial, EC 1.3.3.6, 1.3.8.1, 1.3.8.7, 1.3.99.-, 1.3.99.3
   FAD + Butanoyl Coenzyme A → Crotonoyl Coenzyme A + FADH2  (mitochondrion)
   Genes: Acadsb or Acads or Acadm or Acad11 or Acad8 or Acad9

2. 3-hydroxybutyryl-CoA dehydratase, mitochondrial, EC 4.2.1.55
   H2O + Crotonoyl Coenzyme A ⇌ (R)-3-Hydroxybutanoyl Coenzyme A  (mitochondrion)
   Genes: Echdc2

3. 3-Hydroxybutanoate:NAD+ oxidoreductase, mitochondria, EC 1.1.1.30
   NAD+ + (R)-3-Hydroxybutyrate ⇌ H+ + NADH + Acetoacetate  (mitochondrion)
   Genes: Bdh1

Genes: Echdc2, Acadsb, Acads, Acadm, Acad11, Acad8, Acad9, Bdh1

Subsystem: Butanoate metabolism